Exchange and demand reactions in Tritonibacter mobilis F1926
Subsystem of KBase model GCF_000376545.2, a genome-scale metabolic model of Tritonibacter mobilis F1926. It holds 83 reactions.

Boundary reactions, extracellular space, leaves the system: CO2; Gly-Gln; Succinate; Vitamin B12r; Fumarate; L-Arginine; Gly-Tyr; Butyrate; Gly-Phe; Glycine; Ornithine; Amylotriose; Glycerol-3-phosphate; ala-L-asp-L; Gly-Cys; Thiamin; ala-L-glu-L; Thyminose; L-Aspartate; Gly-Leu; D-Methionine; L-Lysine; L-Isoleucine; Cytosine; Hg2+; gly-glu-L; met-L-ala-L; L-Valine; Maltose; gly-asn-L; L-methionine R-oxide; Ala-His; Uracil; Acetoacetate; Xylose; Gly-Met; Choline; L-Leucine; Cys-Gly; Spermidine; H2S2O3; ala-L-Thr-L; Maltohexaose; BIOT; Fe(III)dicitrate; D-Ribose; Cd2+; Ala-Gln; Cbl; L-alanylglycine; Ala-Leu; gly-pro-L; L-Methionine S-oxide; L-Glutamate; L-Histidine; PPi; Putrescine; Pb; L-Arabinose; Citrate; L-Methionine; gly-asp-L; Vitamin B12; Allantoin.
Boundary reactions, extracellular space, both ways: Co2+; Zn2+; Mg; Mn2+; Cl-; fe3; D-Glucose; NH3; Na+; Phosphate; Ca2+; K+; O2; H+; H2O; Cu2+; Sulfate.
Boundary reactions, cytosol, leaves the system: S-Adenosyl-4-methylthio-2-oxobutanoate; Biomass.